Organism: Bos taurus
Category: Metabolite Pathway / Metabolic
Propagated by homology from SMP0022155

Description
A triglyceride (TG, triacylglycerol, TAG, or triacylglyceride) is an ester derived from glycerol and three fatty acids. Triglycerides are the main constituents of body fat in humans and other animals, as well as vegetable fat. They are also present in the blood to enable the bidirectional transference of adipose fat and blood glucose from the liver, and are a major component of human skin oils. (Wikipedia) De novo biosynthesis of triglycerides is also known as the phosphatidic acid pathway, and it is mainly associated with the liver and adipose tissue. All membrane-localized enzymes are coloured dark green in the image. First, dihydroxyacetone phosphate (or glycerone phosphate) from glycolysis is used by the cytosolic enzyme glycerol-3-phosphate dehydrogenase [NAD(+)] to synthesize sn-glycerol 3-phosphate. Second, the mitochondrial outer membrane enzyme glycerol-3-phosphate acyltransferase esterifies an acyl-group to the sn-1 position of sn-glycerol 3-phosphate to form 1-acyl-sn-glycerol 3-phosphate (lysophosphatidic acid or LPA). The next three steps are localized to the endoplasmic reticulum membrane. The enzyme 1-acyl-sn-glycerol-3-phosphate acyltransferase converts LPA into phosphatidic acid (1,2-diacyl-sn-glycerol 3-phosphate) by esterifying an acyl-group to the sn-2 position of the glycerol backbone. Next, magnesium-dependent phosphatidate phosphatase catalyzes the conversion of phosphatidic acid into diacylglycerol. Last, the enzyme diacylglycerol O-acyltransferase synthesizes triacylglycerol from diacylglycerol and a fatty acyl-CoA.

Reactions among these elements
1. Dihydroxyacetone phosphate + NADH => Glycerol 3-phosphate + NAD; enzyme: Glycerol-3-phosphate dehydrogenase [NAD(+)], cytoplasmic (GPD1)
2. Oleoyl-CoA + Glycerol 3-phosphate => Coenzyme A + LysoPA(18:1(9Z)/0:0); enzyme: Glycerol-3-phosphate acyltransferase (GNPAT), glycerol-3-phosphate acyltransferase
3. LysoPA(18:1(9Z)/0:0) + Pentadecanoyl-CoA => Coenzyme A + PA(18:1(9Z)/15:0); enzyme: 1-Acyl-sn-glycerol-3-phosphate acyltransferase
4. PA(18:1(9Z)/15:0) + Water => DG(18:1(9Z)/15:0/0:0) + Phosphate; enzyme: Phosphatidate phosphatase
5. DG(18:1(9Z)/15:0/0:0) + Nervonoyl-CoA => TG(18:1(9Z)/15:0/24:1(15Z)) + Coenzyme A; enzyme: Diacylglycerol O-acyltransferase

Proteins
Glycerol-3-phosphate dehydrogenase [NAD(+)], cytoplasmic (GPD1, Q5EA88); Glycerol-3-phosphate dehydrogenase [NAD(+)], cytoplasmic (GPD1, Q2HJE6); Glycerol-3-phosphate acyltransferase; 1-acyl-sn-glycerol-3-phosphate acyltransferase

Genes in the diagram
GPAM, AGPAT1, LPIN1, DGAT1

Metabolites
Coenzyme A; DG(18:1(9Z)/15:0/0:0); Dihydroxyacetone phosphate; Glycerol 3-phosphate; Hydrogen Ion; LysoPA(18:1(9Z)/0:0); NAD; NADH; Nervonoyl-CoA; Oleoyl-CoA; PA(18:1(9Z)/15:0); Pentadecanoyl-CoA; Phosphate; TG(18:1(9Z)/15:0/24:1(15Z)); Water

References
PMID 16305752, PMID 16276094, PMID 11860120, PMID 19393038, PMID 11827942, PMID 12077321

Pathway: De Novo Triacylglycerol Biosynthesis TG(18:1(9Z)/15:0/24:1(15Z)) (SMP0154996)